One subsystem of MEintmetabat1363Balanced (celawson87/reverseEcology), a genome-scale metabolic model of an organism or community that the file does not name: 3 reactions and 1 gene.

reaction | equation | compartment | EC | gene rule | PMID
Geranylgeranyl-diphosphate:geranylgeranyl-diphosphate | 2 Geranylgeranyl diphosphate -> PPi + Prephytoene diphosphate | cytoplasm | 2.5.1.32 | kb|g.236098.CDS.646 | -
prephytoene diphosphate:geranylgeranyl-diphosphate | Prephytoene diphosphate -> Phytoene + PPi | cytoplasm | 2.5.1.32 | kb|g.236098.CDS.646 | -
prephytoene diphosphate:geranylgeranyl-diphosphate | Prephytoene diphosphate -> PPi + 15-cis-Phytoene | cytoplasm | 2.5.1.32 | kb|g.236098.CDS.646 | -

Subsystem: Proteorhodopsin|Carotenoids